One subsystem of AGORA2 Pseudomonas fluorescens Q8r1 96, a genome-scale metabolic model of Pseudomonas fluorescens Q8r1 96, version 2.01: 15 reactions and 8 genes.
Reactions are grouped by the subsystem they have in other AGORA2 strains.

1. 8-amino-7-oxononanoate synthase, EC 2.3.1.47
   L-alanine + H+ + Pimeloyl-CoA <=> 8-Amino-7-oxononanoate + CO2 + CoA  (cytoplasm)
   MetaNetX MNXR733

2. adenosylmethionine-8-amino-7-oxononanoate transaminase, EC 2.6.1.62
   8-Amino-7-oxononanoate + S-Adenosyl-L-methionine <=> S-Adenosyl-4-methylthio-2-oxobutanoate + 7,8-Diaminononanoate  (cytoplasm)
   Genes: 1038923.3.2336.peg or 1038923.3.5392.peg
   MetaNetX MNXR700

3. dethiobiotin synthase, EC 6.3.3.3
   ATP + CO2 + 7,8-Diaminononanoate => ADP + Dethiobiotin + 3 H+ + phosphate  (cytoplasm)
   Genes: 1038923.3.5273.peg
   MetaNetX MNXR1455

4. Biotin synthase, EC 2.8.1.6
   S-Adenosyl-L-methionine + Dethiobiotin + Sulfur => Biotin + 5-Deoxyadenosine + H+ + L-methionine  (cytoplasm)
   Genes: 1038923.3.5277.peg
   MetaNetX MNXR81823

5. biotin-carboxyl-carrier-protein:carbon-dioxide ligase (ADP-forming)
   Holocarboxylase (biotin covalent bound to Lys residue of apoC) + ATP + Bicarbonate => ADP + Carboxybiotin-carboxyl-carrier protein + H+ + phosphate  (cytoplasm)
   Genes: unknown gene and PFLQ8_RS02825 and PFLQ8_RS24895 and PFLQ8_RS24890

6. Malonyl-CoA methyltransferase BioC, EC 2.1.1.197
   S-Adenosyl-L-methionine + Malonyl-CoA => S-Adenosyl-L-homocysteine + Malonyl-CoA methyl ester  (cytoplasm)

7. Malonyl-CoA condensation catalyzed by FabH
   H+ + Malonyl-[acyl-carrier protein] + Malonyl-CoA methyl ester => 3-ketoglutaryl-ACP methyl ester + CO2 + CoA  (cytoplasm)

8. 3-ketoacyl-ACP-reductase (FabG)
   3-ketoglutaryl-ACP methyl ester + H+ + NADPH => 3-hydroxyglutaryl-ACP methyl ester + NADP+  (cytoplasm)

9. 3-hydroxyacyl-ACP-dehydratase (FabZ)
   3-hydroxyglutaryl-ACP methyl ester => Enoylglutaryl-ACP methyl ester + H2O  (cytoplasm)

10. Enoyl-ACP-reductase (FabI)
   Enoylglutaryl-ACP methyl ester + H+ + NADPH => Glutaryl-ACP methyl ester + NADP+  (cytoplasm)

11. Glutaryl-ACP condensation catalyzed by FabB or FabF
   Glutaryl-ACP methyl ester + H+ + Malonyl-[acyl-carrier protein] => 3-ketopimeloyl-ACP methyl ester + acyl carrier protein + CO2  (cytoplasm)

12. 3-ketoacyl-ACP-reductase (FabG)
   3-ketopimeloyl-ACP methyl ester + H+ + NADPH => 3-hydroxypimeloyl-ACP methyl ester + NADP+  (cytoplasm)

13. 3-hydroxyacyl-ACP-dehydratase (FabZ)
   3-hydroxypimeloyl-ACP methyl ester => Enoylpimeloyl-ACP methyl ester + H2O  (cytoplasm)

14. Enoyl-ACP-reductase (FabI)
   Enoylpimeloyl-ACP methyl ester + H+ + NADPH => NADP+ + Pimeloyl-ACP methyl ester  (cytoplasm)

15. Cleavage of ester from pimeloyl-ACP methyl ester (BioH), EC 3.1.1.85
   H2O + Pimeloyl-ACP methyl ester => H+ + methanol + Pimeloyl-ACP  (cytoplasm)
   Genes: 1038923.3.5275_4.peg

Subsystem: Biotin metabolism